AGORA2 Staphylococcus aureus M0197: Methionine and cysteine metabolism
Organism: Staphylococcus aureus M0197
19 reactions and 20 genes.

1. Methyltransferase, EC 2.1.1.-
   5 Methyltetrahydropteroyltri L glutamate + S-Adenosyl-L-homocysteine + H+ <-> S-Adenosyl-L-methionine + Tetrahydropteroyltri L glutamate  (cytosol)
   Genes: SWY_RS09450
   MetaNetX MNXR29256

2. S-adenosylhomocysteine nucleosidase reversible, EC 3.2.2.9
   S-Adenosyl-L-homocysteine + H2O <-> Adenine + S-Ribosyl-L-homocysteine  (cytosol)
   Genes: SWY_RS16035 and SWY_RS16035
   MetaNetX MNXR579

3. S-ribosylhomocysteine cleavage enzyme, EC 4.4.1.21
   S-Ribosyl-L-homocysteine -> 4,5-dihydroxy-2,3-pentanedione + L-homocysteine  (cytosol)
   Genes: SWY_RS04940
   MetaNetX MNXR4623

4. Cystathionine Beta-Synthase, EC 4.2.1.22
   L-homocysteine + L-serine -> L-cystathionine + H2O  (cytosol)
   Genes: 1157015.3.1139_8.peg or 1157015.3.1193_5.peg
   Rhea 10115; KEGG R01290; MetaNetX MNXR97019

5. Cystathionine G-Lyase, EC 4.4.1.1
   L-cystathionine + H2O -> 2-Oxobutanoate + L-cysteine + Ammonium  (cytosol)
   Genes: SWY_RS09830
   Rhea 14008; KEGG R01001; MetaNetX MNXR97012

6. O-succinylhomoserine lyase (elimination), reversible, EC 4.2.99.9
   H2O + O-Succinyl-L-homoserine <-> 2-Oxobutanoate + H+ + Ammonium + Succinate  (cytosol)
   Genes: SWY_RS09465
   MetaNetX MNXR84197

7. O-succinylhomoserine lyase reversible, EC 4.2.99.9
   L-cysteine + O-Succinyl-L-homoserine <-> L-cystathionine + H+ + Succinate  (cytosol)
   Genes: SWY_RS09465
   MetaNetX MNXR15065

8. cystathionine b-lyase, EC 4.4.1.8
   L-cystathionine + H2O -> L-homocysteine + Ammonium + Pyruvate  (cytosol)
   Genes: SWY_RS09460
   MetaNetX MNXR93712

9. Methionine Synthase, EC 2.1.1.13
   5-Methyltetrahydrofolate + L-homocysteine -> H+ + L-methionine + 5,6,7,8-Tetrahydrofolate  (cytosol)
   Rhea 11175; KEGG R00946; MetaNetX MNXR101481

10. Methionine Adenosyltransferase, EC 2.5.1.6
   ATP + H2O + L-methionine -> S-Adenosyl-L-methionine + phosphate + Diphosphate  (cytosol)
   Genes: SWY_RS16945
   Rhea 21083; KEGG R00177; MetaNetX MNXR101407

11. L-methionine-S-oxide reductase, reversible, EC 1.8.4.13, 1.8.4.14
   L-Methionine Sulfoxide + Reduced thioredoxin <-> H2O + L-methionine + Oxidized thioredoxin  (cytosol)
   Genes: SWY_RS07525 or SWY_RS15005
   MetaNetX MNXR83306

12. cysteine synthase (Thiosulfate), EC 2.5.1.47
   O-Acetyl-L-serine + Reduced thioredoxin + thiosulfate(2-) <-> Acetate + L-cysteine + H+ + Sulfite + Oxidized thioredoxin  (cytosol)
   Genes: SWY_RS08280 or SWY_RS10110
   MetaNetX MNXR82091

13. Cysteine Desulfhydrase, EC 4.4.1.1
   L-cysteine + H2O -> Hydrogen sulfide + Ammonium + Pyruvate  (cytosol)
   Genes: SWY_RS09830 or SWY_RS09460
   MetaNetX MNXR82085

14. cysteine synthase, EC 2.5.1.47
   O-Acetyl-L-serine + Hydrogen sulfide -> Acetate + L-cysteine + H+  (cytosol)
   Genes: 1157015.3.1139_8.peg or 1157015.3.1193_5.peg
   MetaNetX MNXR30965

15. O-Acetyl-L-homoserine succinate-lyase (adding cysteine), EC 2.5.1.48
   O-Acetyl-L-homoserine + L-cysteine -> Acetate + L-cystathionine + H+  (cytosol)
   Genes: 1157015.3.1063.peg
   MetaNetX MNXR79604

16. 5 methyltetrahydropteroyltriglutamate homocysteine S methyltransferase, EC 2.1.1.14
   5 Methyltetrahydropteroyltri L glutamate + L-homocysteine -> L-methionine + Tetrahydropteroyltri L glutamate  (cytosol)
   Genes: 1157015.3.1060_18.peg
   MetaNetX MNXR7613

17. homoserine O-trans-acetylase, EC 2.3.1.31
   Acetyl-CoA + L-homoserine <-> O-Acetyl-L-homoserine + CoA  (cytosol)
   Genes: 1157015.3.730.peg
   MetaNetX MNXR3046

18. Serine acetyltransferase (EC 2.3.1.30)
   Acetyl-CoA + L-serine -> O-Acetyl-L-serine + CoA  (cytosol)
   Genes: 1157015.3.1209_1.peg or 1157015.3.2130_3.peg
   MetaNetX MNXR4808

19. L-Serine Ammonia-Lyase Ec:4.3.1.17
   L-serine -> Ammonium + Pyruvate  (cytosol)
   Genes: SWY_RS06880 and SWY_RS06885
   MetaNetX MNXR84190